CDP-diacylglycerol biosynthesis II in Isoalcanivorax pacificus
Subsystem of Alcanivorax-pacificus (paromita98/RECONSTRUCTION-OF-GENOME-SCALE-METABOLIC-MODEL), a genome-scale metabolic model of Isoalcanivorax pacificus. It holds 51 reactions and 3 genes.

- H+ + NADH + Glycerone-phosphate => NAD + Glycerol-3-phosphate in the cytosol. sn-Glycerol-3-phosphate:NAD+ 2-oxidoreductase (EC 1.1.1.8), encoded by NZ_CP004387_1_1795828_1796835.
- Glycerol-3-phosphate + Acyl-CoA => CoA + 2-Acyl-sn-glycerol 3-phosphate in the cytosol. Acyl-CoA:sn-glycerol-3-phosphate 2-O-acyltransferase (EC 2.3.1.15), encoded by NZ_CP004387_1_2777676_2780045.
- Acyl-CoA + 2-Acyl-sn-glycerol 3-phosphate => H+ + CoA + 1,2-diacyl-sn-glycerol 3-phosphate in the cytosol. Acyl-CoA:2-acyl-sn-glycerol-3-phosphate O-acyltransferase (EC 2.3.1.51), encoded by NZ_CP004387_1_8417_7716.
- CTP + 1,2-diacyl-sn-glycerol 3-phosphate <=> PPi + H+ + CDP-diacylglycerol in the cytosol. CTP:phosphatidate cytidyltransferase (EC 2.7.7.41), no gene assigned.
- Glycerol-3-phosphate + Dodecanoyl-ACP => ACP + 1-dodecanoyl-sn-glycerol 3-phosphate in the cytosol. glycerol-3-phosphate acyltransferase (C12:0) (EC 2.3.1.15), encoded by NZ_CP004387_1_2777676_2780045.
- H+ + Myristoyl-ACP + 1-tetradecanoyl-sn-glycerol 3-phosphate <=> ACP + 1,2-ditetradecanoyl-sn-glycerol 3-phosphate in the cytosol. 1-tetradecanoyl-sn-glycerol 3-phosphate O-acyltransferase (n-C14:0) (EC 2.3.1.51), encoded by NZ_CP004387_1_8417_7716.
- Glycerol-3-phosphate + Myristoyl-ACP <=> ACP + 1-tetradecanoyl-sn-glycerol 3-phosphate in the cytosol. glycerol-3-phosphate acyltransferase (C14:0) (EC 2.3.1.15), encoded by NZ_CP004387_1_2777676_2780045.
- H+ + Myristoyl-CoA + 1-tetradecanoyl-sn-glycerol 3-phosphate => CoA + 1,2-ditetradecanoyl-sn-glycerol 3-phosphate in the cytosol. myristoyl-1-acylglycerol-3-phosphate O-acyltransferase (EC 2.3.1.51), encoded by NZ_CP004387_1_8417_7716.
- CTP + 1,2-ditetradecanoyl-sn-glycerol 3-phosphate => PPi + H+ + CDP-1,2-ditetradecanoylglycerol in the cytosol. CDP-diacylglycerol synthetase (n-C14:0) (EC 2.7.7.41), no gene assigned.
- H+ + Dodecanoyl-ACP + 1-dodecanoyl-sn-glycerol 3-phosphate => ACP + 1,2-didodecanoyl-sn-glycerol 3-phosphate in the cytosol. 1-tetradecanoyl-sn-glycerol 3-phosphate O-acyltransferase (n-C12:0) (EC 2.3.1.51), encoded by NZ_CP004387_1_8417_7716.
- CTP + 1,2-didodecanoyl-sn-glycerol 3-phosphate => PPi + H+ + CDP-1,2-didodecanoylglycerol in the cytosol. CDP-diacylglycerol synthetase (n-C12:0) (EC 2.7.7.41), no gene assigned.
- H+ + Glycerol-3-phosphate + Tetradecenoyl-ACP => ACP + 1-tetradec-7-enoyl-sn-glycerol 3-phosphate in the cytosol. glycerol-3-phosphate acyltransferase (C14:1) (EC 2.3.1.15), encoded by NZ_CP004387_1_2777676_2780045.
- Tetradecenoyl-ACP + 1-tetradec-7-enoyl-sn-glycerol 3-phosphate => ACP + 1,2-ditetradec-7-enoyl-sn-glycerol 3-phosphate in the cytosol. 1-tetradec-7-enoyl-sn-glycerol 3-phosphate O-acyltransferase (n-C14:1) (EC 2.3.1.51), encoded by NZ_CP004387_1_8417_7716.
- CTP + 1,2-ditetradec-7-enoyl-sn-glycerol 3-phosphate => PPi + H+ + CDP-1,2-ditetradec-7-enoylglycerol in the cytosol. CDP-diacylglycerol synthetase (n-C14:1) (EC 2.7.7.41), no gene assigned.
- H+ + Glycerol-3-phosphate + Palmitoyl-ACP => ACP + 1-hexadecanoyl-sn-glycerol 3-phosphate in the cytosol. glycerol-3-phosphate acyltransferase (C16:0) (EC 2.3.1.15), encoded by NZ_CP004387_1_2777676_2780045.
- Palmitoyl-ACP + 1-hexadecanoyl-sn-glycerol 3-phosphate => ACP + 1,2-dihexadecanoyl-sn-glycerol 3-phosphate in the cytosol. 1-hexadecanoyl-sn-glycerol 3-phosphate O-acyltransferase (n-C16:0) (EC 2.3.1.51), encoded by NZ_CP004387_1_8417_7716.
- CTP + 1,2-dihexadecanoyl-sn-glycerol 3-phosphate => PPi + H+ + CDP-1,2-dihexadecanoylglycerol in the cytosol. CDP-diacylglycerol synthetase (n-C16:0) (EC 2.7.7.41), no gene assigned.
- CoA + 1-hexadecanoyl-sn-glycerol 3-phosphate => H+ + Glycerol-3-phosphate + Palmitoyl-CoA in the cytosol. glycerol-3-phosphate: acyl-coa acyltransferase (16:0) (EC 2.3.1.15), encoded by NZ_CP004387_1_2777676_2780045.
- H+ + Glycerol-3-phosphate + Hexadecenoyl-ACP => ACP + 1-hexadec-9-enoyl-sn-glycerol 3-phosphate in the cytosol. glycerol-3-phosphate acyltransferase (C16:1) (EC 2.3.1.15), encoded by NZ_CP004387_1_2777676_2780045.
- Hexadecenoyl-ACP + 1-hexadec-9-enoyl-sn-glycerol 3-phosphate => ACP + 1,2-dihexadec-9-enoyl-sn-glycerol 3-phosphate in the cytosol. 1-hexadec-7-enoyl-sn-glycerol 3-phosphate O-acyltransferase (n-C16:1) (EC 2.3.1.51), encoded by NZ_CP004387_1_8417_7716.
- CTP + 1,2-dihexadec-9-enoyl-sn-glycerol 3-phosphate => PPi + H+ + CDP-1,2-dihexadec-9-enoylglycerol in the cytosol. CDP-diacylglycerol synthetase (n-C16:1) (EC 2.7.7.41), no gene assigned.
- Glycerol-3-phosphate + Octadecanoyl-ACP => ACP + 1-octadecanoyl-sn-glycerol 3-phosphate in the cytosol. glycerol-3-phosphate acyltransferase (C18:0) (EC 2.3.1.15), encoded by NZ_CP004387_1_2777676_2780045.
- H+ + Octadecanoyl-ACP + 1-octadecanoyl-sn-glycerol 3-phosphate => ACP + 1,2-dioctadecanoyl-sn-glycerol 3-phosphate in the cytosol. 1-octadecanoyl-sn-glycerol 3-phosphate O-acyltransferase (n-C18:0) (EC 2.3.1.51), encoded by NZ_CP004387_1_8417_7716.
- CTP + 1,2-dioctadecanoyl-sn-glycerol 3-phosphate => PPi + H+ + CDP-1,2-dioctadecanoylglycerol in the cytosol. CDP-diacylglycerol synthetase (n-C18:0) (EC 2.7.7.41), no gene assigned.
- H+ + strcoa + 1-octadecanoyl-sn-glycerol 3-phosphate => CoA + 1,2-dioctadecanoyl-sn-glycerol 3-phosphate in the cytosol. stearoyl-1-acylglycerol-3-phosphate O-acyltransferase (EC 2.3.1.51), encoded by NZ_CP004387_1_8417_7716.
- H+ + Glycerol-3-phosphate + Octadecenoyl-ACP => ACP + 1-octadec-11-enoyl-sn-glycerol 3-phosphate in the cytosol. glycerol-3-phosphate acyltransferase (C18:1) (EC 2.3.1.15), encoded by NZ_CP004387_1_2777676_2780045.
- Octadecenoyl-ACP + 1-octadec-11-enoyl-sn-glycerol 3-phosphate => ACP + 1,2-dioctadec-11-enoyl-sn-glycerol 3-phosphate in the cytosol. 1-octadec-7-enoyl-sn-glycerol 3-phosphate O-acyltransferase (n-C18:1) (EC 2.3.1.51), encoded by NZ_CP004387_1_8417_7716.
- CTP + 1,2-dioctadec-11-enoyl-sn-glycerol 3-phosphate => PPi + H+ + CDP-1,2-dioctadec-11-enoylglycerol in the cytosol. CDP-diacylglycerol synthetase (n-C18:1) (EC 2.7.7.41), no gene assigned.
- Glycerol-3-phosphate + Myristoyl-CoA => CoA + 1-tetradecanoyl-sn-glycerol 3-phosphate in the cytosol. myristoyl-glycerol-3-phosphate O-acyltransferase (EC 2.3.1.15), encoded by NZ_CP004387_1_2777676_2780045.
- Glycerol-3-phosphate + strcoa => CoA + 1-octadecanoyl-sn-glycerol 3-phosphate in the cytosol. acyl-CoA:sn-glycerol-3-phosphate 1-O-acyltransferase (EC 2.3.1.15), encoded by NZ_CP004387_1_2777676_2780045.
- Glycerol-3-phosphate + fa11coa => CoA + 1-isoheptadecanoyl-sn-glycerol 3-phosphate in the cytosol. isoheptadecanoyl-glycerol-3-phosphate O-acyltransferase (EC 2.3.1.15), encoded by NZ_CP004387_1_2777676_2780045.
- fa11coa + 1-isoheptadecanoyl-sn-glycerol 3-phosphate => H+ + CoA + 1,2-diisoheptadecanoyl-sn-glycerol 3-phosphate in the cytosol. isoheptadecanoyl-1-acylglycerol-3-phosphate O-acyltransferase (EC 2.3.1.51), encoded by NZ_CP004387_1_8417_7716.
- CTP + 1,2-diisoheptadecanoyl-sn-glycerol 3-phosphate <=> PPi + H+ + CDP-1,2-diisoheptadecanoylglycerol in the cytosol. isoheptadecanoyl-phosphatidate cytidylyltransferase (EC 2.7.7.41), no gene assigned.
- Glycerol-3-phosphate + fa12coa => CoA + 1-anteisoheptadecanoyl-sn-glycerol 3-phosphate in the cytosol. anteisoheptadecanoyl-glycerol-3-phosphate O-acyltransferase (EC 2.3.1.15), encoded by NZ_CP004387_1_2777676_2780045.
- fa12coa + 1-anteisoheptadecanoyl-sn-glycerol 3-phosphate => H+ + CoA + 1,2-dianteisoheptadecanoyl-sn-glycerol 3-phosphate in the cytosol. anteisoheptadecanoyl-1-acylglycerol-3-phosphate O-acyltransferase (EC 2.3.1.51), encoded by NZ_CP004387_1_8417_7716.
- CTP + 1,2-dianteisoheptadecanoyl-sn-glycerol 3-phosphate <=> PPi + H+ + CDP-1,2-dianteisoheptadecanoylglycerol in the cytosol. anteisoheptadecanoyl-phosphatidate cytidylyltransferase (EC 2.7.7.41), no gene assigned.
- Glycerol-3-phosphate + fa1coa => CoA + 1-isotetradecanoyl-sn-glycerol 3-phosphate in the cytosol. isotetradecanoyl-glycerol-3-phosphate O-acyltransferase (EC 2.3.1.15), encoded by NZ_CP004387_1_2777676_2780045.
- fa1coa + 1-isotetradecanoyl-sn-glycerol 3-phosphate => H+ + CoA + 1,2-diisotetradecanoyl-sn-glycerol 3-phosphate in the cytosol. isotetradecanoyl-1-acylglycerol-3-phosphate O-acyltransferase (EC 2.3.1.51), encoded by NZ_CP004387_1_8417_7716.
- CTP + 1,2-diisotetradecanoyl-sn-glycerol 3-phosphate <=> PPi + H+ + CDP-1,2-diisotetradecanoylglycerol in the cytosol. isotetradecanoyl-phosphatidate cytidylyltransferase (EC 2.7.7.41), no gene assigned.
- Glycerol-3-phosphate + fa3coa => CoA + 1-isopentadecanoyl-sn-glycerol 3-phosphate in the cytosol. isopentadecanoyl-glycerol-3-phosphate O-acyltransferase (EC 2.3.1.15), encoded by NZ_CP004387_1_2777676_2780045.
- fa3coa + 1-isopentadecanoyl-sn-glycerol 3-phosphate => H+ + CoA + 1,2-diisopentadecanoyl-sn-glycerol 3-phosphate in the cytosol. isopentadecanoyl-1-acylglycerol-3-phosphate O-acyltransferase (EC 2.3.1.51), encoded by NZ_CP004387_1_8417_7716.
- CTP + 1,2-diisopentadecanoyl-sn-glycerol 3-phosphate <=> PPi + H+ + CDP-1,2-diisopentadecanoylglycerol in the cytosol. isopentadecanoyl-phosphatidate cytidylyltransferase (EC 2.7.7.41), no gene assigned.
- Glycerol-3-phosphate + fa4coa => CoA + 1-anteisopentadecanoyl-sn-glycerol 3-phosphate in the cytosol. anteisopentadecanoyl-glycerol-3-phosphate O-acyltransferase (EC 2.3.1.15), encoded by NZ_CP004387_1_2777676_2780045.
- fa4coa + 1-anteisopentadecanoyl-sn-glycerol 3-phosphate => H+ + CoA + 1,2-dianteisopentadecanoyl-sn-glycerol 3-phosphate in the cytosol. anteisopentadecanoyl-1-acylglycerol-3-phosphate O-acyltransferase (EC 2.3.1.51), encoded by NZ_CP004387_1_8417_7716.
- CTP + 1,2-dianteisopentadecanoyl-sn-glycerol 3-phosphate <=> PPi + H+ + CDP-1,2-dianteisopentadecanoylglycerol in the cytosol. anteisopentadecanoyl-phosphatidate cytidylyltransferase (EC 2.7.7.41), no gene assigned.
- Glycerol-3-phosphate + fa6coa => CoA + 1-isohexadecanoyl-sn-glycerol 3-phosphate in the cytosol. isohexadecanoyl-glycerol-3-phosphate O-acyltransferase (EC 2.3.1.15), encoded by NZ_CP004387_1_2777676_2780045.
- fa6coa + 1-isohexadecanoyl-sn-glycerol 3-phosphate => H+ + CoA + 1,2-diisohexadecanoyl-sn-glycerol 3-phosphate in the cytosol. isohexadecanoyl-1-acylglycerol-3-phosphate O-acyltransferase (EC 2.3.1.51), encoded by NZ_CP004387_1_8417_7716.
- CTP + 1,2-diisohexadecanoyl-sn-glycerol 3-phosphate <=> PPi + H+ + CDP-1,2-diisohexadecanoylglycerol in the cytosol. isohexadecanoyl-phosphatidate cytidylyltransferase (EC 2.7.7.41), no gene assigned.
- Palmitoyl-CoA + 1-hexadecanoyl-sn-glycerol 3-phosphate => CoA + 1,2-dihexadecanoyl-sn-glycerol 3-phosphate in the cytosol. palmitoyl-1-acylglycerol-3-phosphate O-acyltransferase (EC 2.3.1.51), encoded by NZ_CP004387_1_8417_7716.
- H+ + NADPH + Glycerone-phosphate => NADP + Glycerol-3-phosphate in the cytosol. sn-Glycerol-3-phosphate:NADP+ 2-oxidoreductase (EC 1.1.1.94), encoded by NZ_CP004387_1_1795828_1796835.
- CTP + 2-O-(3’-hydroxy)geranyl-3-O-geranyl-sn-glycerol => PPi + CDP-2-O-(3’-hydroxy)geranyl-3-O-geranyl-sn-glycerol in the cytosol. CDP-2-O-(3'-hydroxy)geranyl-3-O-geranyl-sn-glycerol synthase (EC 2.7.7.41), no gene assigned.